EMBL GEMs Clostridium chauvoei JF4335: Valine, leucine, and isoleucine metabolism
Organism: Clostridium chauvoei JF4335
6 reactions and 3 genes.
The model file names no subsystems; reactions are grouped by the subsystem or pathway that their identifiers have in BiGG, VMH, KEGG or MetaCyc, so a group may be only a fragment of its pathway.

reaction | equation | compartment | EC | gene rule | PMID
Isoleucine transaminase | 2-Oxoglutarate + L-Isoleucine <-> (S)-3-Methyl-2-oxopentanoate + L-Glutamate | cytosol | 2.6.1.42 | WP_021875110.1 or BTM20_RS04880 | -
Leucine transaminase | 2-Oxoglutarate + L-Leucine <-> 4-Methyl-2-oxopentanoate + L-Glutamate | cytosol | 2.6.1.67 | WP_021875110.1 or BTM20_RS04880 | -
L leucine dehydrogenase | H2O + L-Leucine + NAD+ <-> 4-Methyl-2-oxopentanoate + H+ + NADH + Ammonium | cytosol | 1.4.1.9 | - | -
Valine transaminase | 2-Oxoglutarate + L-Valine <-> 3-Methyl-2-oxobutanoate + L-Glutamate | cytosol | 2.6.1.6 | WP_021875110.1 or BTM20_RS04880 | -
Valine dehydrogenase | H2O + NAD+ + L-Valine <-> 3-Methyl-2-oxobutanoate + H+ + NADH + Ammonium | cytosol | 1.4.1.23, 1.4.1.9 | - | -
L-threonine deaminase | L-Threonine -> 2-Oxobutanoate + Ammonium | cytosol | 4.3.1.19 | ilvA | -